ATP-driven transport in Lacticaseibacillus casei
Subsystem of Lactobacillus casei (jmcamza/biotech-strains-gems), a genome-scale metabolic model of Lacticaseibacillus casei. It holds 3 reactions and 9 genes.
The model file names no subsystems; reactions are grouped by the subsystem or pathway that their identifiers have in BiGG, VMH, KEGG or MetaCyc, so a group may be only a fragment of its pathway.

1. L-arginine transport via ABC system, EC 3.6.3.21
   ATP [cytosol] + H2O [cytosol] + L-Arginine [extracellular space] → ADP [cytosol] + L-Arginine [cytosol] + H+ [cytosol] + Phosphate [cytosol]
   Genes: WP_039638949.1 and WP_087912051.1 and WP_087912093.1

2. L-lysine transport via ABC system, EC 3.6.3.21
   ATP [cytosol] + H2O [cytosol] + L-Lysine [extracellular space] → ADP [cytosol] + H+ [cytosol] + L-Lysine [cytosol] + Phosphate [cytosol]
   Genes: WP_087912386.1

3. L-threonine transport via ABC system
   ATP [cytosol] + H2O [cytosol] + L-Threonine [extracellular space] → ADP [cytosol] + H+ [cytosol] + Phosphate [cytosol] + L-Threonine [cytosol]
   Genes: WP_049172071.1 and WP_087911403.1 and WP_087911404.1 and WP_087911405.1 and WP_087911406.1

Genes: WP_039638949.1, WP_087912051.1, WP_087912093.1, WP_087912386.1, WP_049172071.1, WP_087911403.1, WP_087911404.1, WP_087911405.1, WP_087911406.1